One subsystem of Path2Models BMID000000141870, a genome-scale metabolic model of Bacillus cellulosilyticus (strain ATCC 21833 / DSM 2522 / FERM P-1141 / JCM 9156 / N-4): 40 reactions and 63 genes.
The model assigns no subsystems; reactions are grouped by the KEGG pathway of their KEGG reaction, so a group may be only a fragment of its pathway. Arrows are two-way because the pipeline did not curate directions.

reaction | equation | compartment | EC | gene rule | PMID
Acetyl-CoA:acetyl-CoA C-acetyltransferase | CoA + acetoacetyl-CoA(4-) ⇌ 2 acetyl-CoA(4-) | intracellular | 2.3.1.16, 2.3.1.9 | Bcell_4117 | -
acetyl-CoA:enzyme N6-(dihydrolipoyl)lysine S-acetyltransferase | dihydrolipoylprotein + acetyl-CoA(4-) ⇌ CoA + [Dihydrolipoyllysine-residue acetyltransferase] S-acetyldihydrolipoyllysine | intracellular | 2.3.1.12 | Bcell_2666 or Bcell_1733 or Bcell_2665 or Bcell_2667 or Bcell_2668 or Bcell_3086 or Bcell_2176 or Bcell_2177 | -
R03270 | H(+) + [Dihydrolipoyllysine-residue acetyltransferase] S-acetyldihydrolipoyllysine + Thiamine diphosphate ⇌ 2-Hydroxyethyl-ThPP + Enzyme N6-(lipoyl)lysine | intracellular | 1.2.4.1 | Bcell_2667 or Bcell_2668 or Bcell_1733 or Bcell_2665 or Bcell_2666 or Bcell_3086 or Bcell_2176 or Bcell_2177 | -
pyruvate:thiamin diphosphate acetaldehydetransferase (decarboxylating) | H(+) + H(+) + pyruvate + Thiamine diphosphate ⇌ CO(2) + 2-Hydroxyethyl-ThPP | intracellular | 1.2.4.1, 2.2.1.6, 4.1.1.1 | Bcell_2667 or Bcell_2668 or Bcell_1396 or Bcell_1397 or Bcell_1733 or Bcell_2665 or Bcell_2666 or Bcell_3086 or Bcell_2176 or Bcell_2177 or MetaCyc_GHTT_2752_MONOMER | -
pyruvate:ferredoxin 2-oxidoreductase (CoA-acetylating) | H(+) + CO(2) + reduced ferredoxin + acetyl-CoA(4-) ⇌ CoA + oxidized ferredoxin + pyruvate | intracellular | 1.2.7.-, 1.2.7.1 | Bcell_2176 or Bcell_2177 or Bcell_0771 or Bcell_1733 or Bcell_2665 or Bcell_2666 or Bcell_2667 or Bcell_2668 or Bcell_3086 or MetaCyc_GHTT_815_MONOMER or MetaCyc_GHTT_2253_MONOMER | -
(S)-Lactate:NAD+ oxidoreductase | H(+) + NADH(2-) + pyruvate ⇌ (S)-lactate + NAD(+) | intracellular | 1.1.1.27 | Bcell_1656 or MetaCyc_GHTT_1408_MONOMER or MetaCyc_GHTT_1726_MONOMER | -
(S)-Lactate:ferricytochrome-c 2-oxidoreductase | 2 H(+) + pyruvate + 2 ferrocytochrome c ⇌ (S)-lactate + 2 ferricytochrome c | intracellular | 1.1.2.3 | Bcell_1656 | -
(S)-Lactate:oxaloacetate oxidoreductase | pyruvate + (S)-malate ⇌ (S)-lactate + oxaloacetate | intracellular | 1.1.99.7 | Bcell_1656 | -
(S)-lactaldehyde:NAD+ oxidoreductase | H2O + (S)-lactaldehyde + NAD(+) ⇌ 2 H(+) + NADH(2-) + (S)-lactate | intracellular | 1.2.1.-, 1.2.1.21, 1.2.1.22 | - | -
Acetaldehyde:NAD+ oxidoreductase | H2O + acetaldehyde + NAD(+) ⇌ 2 H(+) + NADH(2-) + acetate | intracellular | 1.17.1.4, 1.2.1.18, 1.2.1.19, 1.2.1.21, 1.2.1.22, 1.2.1.24, 1.2.1.28, 1.2.1.3, 1.2.1.31, 1.2.1.32, 1.2.1.36, 1.2.1.39, 1.2.1.41, 1.2.1.46, 1.2.1.47, 1.2.1.48, 1.2.1.5, 1.2.1.69, 1.2.1.8, 1.5.1.12 | Bcell_0784 or MetaCyc_GHTT_829_MONOMER or MetaCyc_GHTT_1410_MONOMER or MetaCyc_GHTT_3444_MONOMER | -
ATP:acetate phosphotransferase | acetyl phosphate(2-) + ADP ⇌ acetate + ATP | intracellular | 2.7.2.1, 2.7.2.15 | Bcell_3245 or MetaCyc_GHTT_3333_MONOMER | -
ATP:acetate adenylyltransferase | H(+) + acetate + ATP ⇌ diphosphate(3-) + acetyl AMP | intracellular | 6.2.1.1 | Bcell_1949 | -
acetyl adenylate:CoA acetyltransferase | H(+) + AMP + acetyl-CoA(4-) ⇌ CoA + acetyl AMP | intracellular | 6.2.1.1 | Bcell_1949 | -
diphosphate:acetate phosphotransferase | acetyl phosphate(2-) + phosphate ⇌ diphosphate(3-) + acetate | intracellular | 2.7.2.12 | Bcell_3245 | -
Acetaldehyde:NADP+ oxidoreductase | H2O + NADP(+) + acetaldehyde ⇌ 2 H(+) + acetate + NADPH | intracellular | 1.2.1.3, 1.2.1.4, 1.2.1.5 | Bcell_0784 | -
Acetyl phosphate phosphohydrolase | H2O + acetyl phosphate(2-) ⇌ H(+) + acetate + phosphate | intracellular | 3.6.1.7 | Bcell_0787 or Bcell_2815 | -
Acetate:CoA ligase (ADP-forming) | CoA + acetate + ATP ⇌ acetyl-CoA(4-) + ADP + phosphate | intracellular | 6.2.1.13 | Bcell_1949 | -
acetyl-CoA:3-methyl-2-oxobutanoate C-acetyltransferase (thioester-hydrolysing, carboxymethyl-forming) | H2O + acetyl-CoA(4-) + 3-methyl-2-oxobutanoate ⇌ H(+) + CoA + (2S)-2-isopropylmalate(2-) | intracellular | 2.3.3.13, 4.1.3.12 | Bcell_1394 or MetaCyc_GHTT_1460_MONOMER | -
acetaldehyde:NAD+ oxidoreductase (CoA-acetylating) | H(+) + NADH(2-) + acetyl-CoA(4-) ⇌ CoA + acetaldehyde + NAD(+) | intracellular | 1.2.1.10 | Bcell_1976 or MetaCyc_GHTT_829_MONOMER or MetaCyc_GHTT_1410_MONOMER or MetaCyc_GHTT_3444_MONOMER | -
enzyme N6-(dihydrolipoyl)lysine:NAD+ oxidoreductase | H(+) + NADH(2-) + Enzyme N6-(lipoyl)lysine ⇌ dihydrolipoylprotein + NAD(+) | intracellular | 1.8.1.4 | Bcell_1733 or Bcell_2665 or Bcell_3086 or Bcell_1958 or Bcell_1959 or Bcell_2424 or Bcell_2425 or Bcell_1734 or Bcell_1735 or Bcell_1736 or Bcell_2666 or Bcell_2667 or Bcell_2668 or Bcell_2176 or Bcell_2177 | -
(S)-malate:NAD+ oxidoreductase | H(+) + NADH(2-) + oxaloacetate ⇌ NAD(+) + (S)-malate | intracellular | 1.1.1.299, 1.1.1.37, 1.1.1.38 | Bcell_3218 or MetaCyc_GHTT_3306_MONOMER or MetaCyc_GHTT_4362_MONOMER | -
(S)-malate hydro-lyase (fumarate-forming) | H2O + fumarate(2-) ⇌ (S)-malate | intracellular | 4.2.1.2 | Bcell_0805 or Bcell_1951 or Bcell_2287 or MetaCyc_GHTT_2023_MONOMER | -
(S)-malate:NAD+ oxidoreductase (decarboxylating) | NAD(+) + (S)-malate ⇌ NADH(2-) + CO(2) + pyruvate | intracellular | 1.1.1.38, 1.1.1.39, 1.1.1.40, 4.1.1.3 | Bcell_3229 or MetaCyc_GHTT_1408_MONOMER | -
phosphate:oxaloacetate carboxy-lyase (adding phosphate;phosphoenolpyruvate-forming) | H(+) + oxaloacetate + phosphate ⇌ CO(2) + H2O + phosphoenolpyruvate | intracellular | 4.1.1.31 | Bcell_3679 | -
ATP:oxaloacetate carboxy-lyase (transphosphorylating;phosphoenolpyruvate-forming) | CO(2) + ADP + phosphoenolpyruvate ⇌ ATP + oxaloacetate | intracellular | 4.1.1.49 | Bcell_3679 | -
(S)-Malate:(acceptor) oxidoreductase | H(+) + FAD + (S)-malate ⇌ H(+) + FADH2 + oxaloacetate | intracellular | 1.1.5.4, 1.1.99.16 | Bcell_4253 | -
GTP:oxaloacetate carboxy-lyase (adding GTP;phosphoenolpyruvate-forming) | H(+) + oxaloacetate + GTP ⇌ CO(2) + GDP(2-) + phosphoenolpyruvate | intracellular | 4.1.1.32 | Bcell_3679 | -
ITP:oxaloacetate carboxy-lyase (adding ITP; phosphoenolpyruvate-forming) | H(+) + CO(2) + phosphoenolpyruvate + IDP ⇌ ITP(3-) + oxaloacetate | intracellular | 4.1.1.32, 4.1.1.49 | Bcell_3679 | -
(S)-malate:NADP+ oxidoreductase | H(+) + oxaloacetate + NADPH ⇌ NADP(+) + (S)-malate | intracellular | 1.1.1.299, 1.1.1.82 | Bcell_3218 or MetaCyc_GHTT_1408_MONOMER | -
(S)-Malate:NADP+ oxidoreductase(oxaloacetate-decarboxylating) | CO(2) + pyruvate + NADPH ⇌ NADP(+) + (S)-malate | intracellular | 1.1.1.38, 1.1.1.39, 1.1.1.40, 4.1.1.3 | MetaCyc_GHTT_1408_MONOMER | -
Pyruvate:carbon-dioxide ligase (ADP-forming) | pyruvate + ATP + bicarbonate ⇌ H(+) + oxaloacetate + ADP + phosphate | intracellular | 6.4.1.1 | MetaCyc_GHTT_1782_MONOMER | -
ATP:pyruvate 2-O-phosphotransferase | pyruvate + ATP ⇌ H(+) + ADP + phosphoenolpyruvate | intracellular | 2.7.1.40 | Bcell_3224 or Bcell_1871 or MetaCyc_GHTT_3312_MONOMER | -
NTP:pyruvate O2-phosphotransferase | pyruvate + ribonucleoside triphosphate ⇌ ribonucleoside diphosphate + phosphoenolpyruvate | intracellular | 2.7.1.40 | Bcell_3224 | -
ATP:pyruvate,water phosphotransferase | H2O + pyruvate + ATP ⇌ 2 H(+) + AMP + phosphoenolpyruvate + phosphate | intracellular | 2.7.9.2 | Bcell_3224 | -
(R)-Lactate:NAD+ oxidoreductase | H(+) + NADH(2-) + pyruvate ⇌ (R)-lactate + NAD(+) | intracellular | 1.1.1.28 | MetaCyc_GHTT_1414_MONOMER | -
Acetyl-CoA:formate C-acetyltransferase | CoA + pyruvate ⇌ acetyl-CoA(4-) + formate | intracellular | 1.97.1.4, 2.3.1.54 | Bcell_0771 or Bcell_1733 or Bcell_2176 or Bcell_2177 or Bcell_2665 or Bcell_2666 or Bcell_2667 or Bcell_2668 or Bcell_3086 or MetaCyc_GHTT_816_MONOMER | -
acetyl-CoA:phosphate acetyltransferase | CoA + acetyl phosphate(2-) ⇌ acetyl-CoA(4-) + phosphate | intracellular | 2.3.1.8 | Bcell_4133 or MetaCyc_GHTT_4242_MONOMER | -
Acetyl-CoA:carbon-dioxide ligase (ADP-forming) | H(+) + malonyl-CoA(5-) + ADP + phosphate ⇌ acetyl-CoA(4-) + ATP + bicarbonate | intracellular | 6.4.1.2 | Bcell_1710 or Bcell_1711 or Bcell_3226 or Bcell_3227 | -
(R)-S-Lactoylglutathione methylglyoxal-lyase (isomerizing) | methylglyoxal + glutathione ⇌ (R)-S-lactoylglutathionate(1-) | intracellular | 4.4.1.5 | Bcell_3757 | -
Succinate:ubiquinone oxidoreductase | succinate(2-) + Ubiquinone ⇌ Ubiquinol + fumarate(2-) | intracellular | 1.3.5.1 | Bcell_3155 or Bcell_3156 or Bcell_3157 | -

Genes: Bcell_0784, MetaCyc_GHTT_829_MONOMER, MetaCyc_GHTT_1410_MONOMER, MetaCyc_GHTT_3444_MONOMER, Bcell_2667, Bcell_2668, Bcell_1396, Bcell_1397, Bcell_1733, Bcell_2665, Bcell_2666, Bcell_3086, Bcell_2176, Bcell_2177, MetaCyc_GHTT_2752_MONOMER, Bcell_1656, MetaCyc_GHTT_1408_MONOMER, MetaCyc_GHTT_1726_MONOMER, Bcell_3224, Bcell_1871, MetaCyc_GHTT_3312_MONOMER, Bcell_1958, Bcell_1959, Bcell_2424, Bcell_2425, Bcell_1734, Bcell_1735, Bcell_1736, Bcell_0771, MetaCyc_GHTT_815_MONOMER, MetaCyc_GHTT_2253_MONOMER, Bcell_0805, Bcell_1951, Bcell_2287, MetaCyc_GHTT_2023_MONOMER, Bcell_3218, MetaCyc_GHTT_3306_MONOMER, MetaCyc_GHTT_4362_MONOMER, Bcell_4117, Bcell_1394, MetaCyc_GHTT_1460_MONOMER, Bcell_1976, Bcell_4133, MetaCyc_GHTT_4242_MONOMER, Bcell_3245, MetaCyc_GHTT_3333_MONOMER, Bcell_3679, Bcell_3757, Bcell_3229, MetaCyc_GHTT_816_MONOMER, Bcell_4253, Bcell_1949, Bcell_1710, Bcell_1711, Bcell_3226, Bcell_3227, Bcell_0787, Bcell_2815, Bcell_3155, Bcell_3156, Bcell_3157, MetaCyc_GHTT_1414_MONOMER, MetaCyc_GHTT_1782_MONOMER

Subsystem: Pyruvate metabolism